One subsystem of Lactobacillus sakei strain MFPB19 (Tjmoutinho/Lactobacillus), a genome-scale metabolic model of Latilactobacillus sakei: 3 reactions and 4 genes.
The model file names no subsystems; reactions are grouped by the subsystem or pathway that their identifiers have in BiGG, VMH, KEGG or MetaCyc, so a group may be only a fragment of its pathway.

1. 4-hydroxy-5-phenyltetrahydro-1,3-oxazin-2-one:NAD+ oxidoreductase, EC 1.1.1.1
   NAD + 4-Hydroxy-5-phenyltetrahydro-1,3-oxazin-2-one ⇌ NADH + H+ + 5-Phenyl-1,3-oxazinane-2,4-dione  (cytosol)
   Genes: 1599__SBML_DOTHSBML_DOT__peg_._1036 or 1599__SBML_DOTHSBML_DOT__peg_._1852 or 1599__SBML_DOTHSBML_DOT__peg_._431 or 1599__SBML_DOTHSBML_DOT__peg_._601

2. alcophosphamide:NAD+ oxidoreductase, EC 1.1.1.1
   NADH + H+ + Aldophosphamide ⇌ NAD + Alcophosphamide  (cytosol)
   Genes: 1599__SBML_DOTHSBML_DOT__peg_._1036 or 1599__SBML_DOTHSBML_DOT__peg_._1852 or 1599__SBML_DOTHSBML_DOT__peg_._431 or 1599__SBML_DOTHSBML_DOT__peg_._601

3. 2-phenyl-1,3-propanediol monocarbamate:NAD+ oxidoreductase, EC 1.1.1.1
   NAD + 2-Phenyl-1,3-propanediol monocarbamate ⇌ NADH + H+ + 3-Carbamoyl-2-phenylpropionaldehyde  (cytosol)
   Genes: 1599__SBML_DOTHSBML_DOT__peg_._1036 or 1599__SBML_DOTHSBML_DOT__peg_._1852 or 1599__SBML_DOTHSBML_DOT__peg_._431 or 1599__SBML_DOTHSBML_DOT__peg_._601

Genes: 1599__SBML_DOTHSBML_DOT__peg_._1036, 1599__SBML_DOTHSBML_DOT__peg_._1852, 1599__SBML_DOTHSBML_DOT__peg_._431, 1599__SBML_DOTHSBML_DOT__peg_._601

Subsystem: Drug metabolism - cytochrome P450